A KEGG organism pathway
Organism: Streptococcus mutans UA159 (serotype c) (Prokaryotes > Bacteria > Bacilli > Streptococcus)
Projected from a reference pathway through KEGG orthologs, so not all of it need apply to this organism.

Reactions
- L-Asparagine => L-Aspartate. L-Asparagine + H2O <=> L-Aspartate + Ammonia (R00485, EC 3.5.1.1). Catalysed by L-asparaginase: aspG (SMU_1831).
- Glycine <=> L-Serine. 5,10-Methylenetetrahydrofolate + Glycine + H2O <=> Tetrahydrofolate + L-Serine (R00945, EC 2.1.2.1). Catalysed by glycine hydroxymethyltransferase: glyA (SMU_1082).

Name of this pathway: Cyanoamino acid metabolism - Streptococcus mutans UA159 (serotype c)
KEGG pathway smu00460
Class: Metabolism > Metabolism of other amino acids
